One subsystem of AGORA 1.03 Alistipes onderdonkii DSM 19147, a genome-scale metabolic model of Alistipes onderdonkii DSM 19147: 16 reactions and 18 genes.

- acetate + ATP <=> Acetyl phosphate + ADP in the cytosol. acetate kinase (EC 2.7.2.1, 2.7.2.15), encoded by g.29550.CDS.3212.
- Acetyl-CoA + phosphate <=> Acetyl phosphate + CoA in the cytosol. phosphotransacetylase (EC 2.3.1.8), no gene assigned.
- D-Glyceraldehyde + H+ + NADH <=> Glycerol + NAD+ in the cytosol. alcohol dehydrogenase (glycerol) (EC 1.1.1.21, 1.1.1.72), encoded by g.29550.CDS.625.
- butanol + NAD+ <=> Butanal + H+ + NADH in the cytosol. alcohol dehydrogenase (butanol) (EC 1.1.1, 1.1.1.-), encoded by g.29550.CDS.2230 and unknown gene.
- glycerone + Phosphoenolpyruvate => Dihydroxyacetone phosphate + pyruvate in the cytosol. Dihydroxyacetone phosphotransferase (EC 2.7.1.121), encoded by g.29550.CDS.1977.
- Dihydroxyacetone phosphate => methylglyoxal + phosphate in the cytosol. Methylglyoxal Synthase (EC 4.2.3.3), encoded by g.29550.CDS.388.
- Reduced glutathione + methylglyoxal => (R)-S-lactoylglutathionate(1-) in the cytosol. Lactoylglutathione Lyase (EC 4.4.1.5), encoded by g.29550.CDS.1543.
- H2O + (R)-S-lactoylglutathionate(1-) => Reduced glutathione + H+ + (R)-lactate in the cytosol. Hydroxyacylglutathione Hydrolase (EC 3.1.2.6), encoded by g.29550.CDS.2961.
- 2 Ferricytochrome c + (R)-lactate => 2 Ferrocytochrome C + 2 H+ + pyruvate in the cytosol. D-Lactate dehydrogenase irreversible, encoded by g.29550.CDS.1788.
- (R)-lactate + NAD+ <=> H+ + NADH + pyruvate in the cytosol. D-Lactate Dehydrogenase (EC 1.1.1.28), encoded by g.29550.CDS.1788 or g.29550.CDS.1788.
- CoA + pyruvate => Acetyl-CoA + Formate in the cytosol. pyruvate formate lyase (EC 2.3.1.54), encoded by (g.29550.CDS.1427 or g.29550.CDS.694 or g.29550.CDS.842) or (g.29550.CDS.809 or g.29550.CDS.1693 or g.29550.CDS.811).
- Acetyl-CoA + CO2 + Reduced ferredoxin <=> CoA + Oxidized ferredoxin + H+ + pyruvate in the cytosol. Pyruvate-flavodoxin oxidoreductase (EC 1.2.7.-), encoded by g.29550.CDS.3086.
- (R)-lactate + Ubiquinone-8 => pyruvate + Ubiquinol-8 in the cytosol. D-lactate dehydrogenase, encoded by g.29550.CDS.1788.
- (S)-lactate => acetaldehyde + Formate in the cytosol. S lactate acetaldehyde lyase formate forming, irreversible, encoded by g.29550.CDS.1710.
- glycolaldehyde + H+ + NADH <=> 1,2-Ethanediol + NAD+ in the cytosol. Lactaldehyde reductase (glycolaldehyde), encoded by g.29550.CDS.2287.
- (S)-malate(2-) + NADP+ => CO2 + NADPH + pyruvate in the cytosol. Malic Enzyme (NADP) (EC 1.1.1.40), encoded by g.29550.CDS.2425.

Subsystem: Pyruvate metabolism